Gut microbiome atlas model msp_1794: Phenylalanine, tyrosine and tryptophan biosynthesis
Organism: Haemophilus paraphrohaemolyticus (metagenomic species pangenome msp_1794)
15 reactions.
The model file names no subsystems; reactions are grouped by the subsystem or pathway that their identifiers have in BiGG, VMH, KEGG or MetaCyc, so a group may be only a fragment of its pathway.

- L-Serine + indol => H2O + L-Tryptophan in the cytosol. L-Serine hydro-lyase (adding indoleglycerol-phosphate) (EC 4.2.1.20), no gene assigned.
- H2O + Phosphoenolpyruvate + D-Erythrose4-phosphate => Phosphate + H+ + DAHP in the cytosol. Phosphoenolpyruvate:D-erythrose-4-phosphate (EC 2.5.1.54, 4.1.2.15), no gene assigned.
- DAHP => Phosphate + H+ + 5-Dehydroquinate in the cytosol. 2-Dehydro-3-deoxy-D-arabino-heptonate 7-phosphate phosphate-lyase (EC 4.2.3.4, 4.6.1.3), no gene assigned.
- 5-Dehydroquinate => H2O + 3-Dehydroshikimate in the cytosol. 3-Dehydroquinate hydro-lyase (EC 4.2.1.10), no gene assigned.
- Glyceraldehyde3-phosphate + indol => Indoleglycerol phosphate in the cytosol. (1S,2R)-1-C-(indol-3-yl)glycerol 3-phosphate (EC 4.1.2.8, 4.2.1.20), no gene assigned.
- ATP + Shikimate => ADP + 3-phosphoshikimate in the cytosol. ATP:shikimate 3-phosphotransferase (EC 2.7.1.71), no gene assigned.
- Phosphoenolpyruvate + 3-phosphoshikimate <=> Phosphate + H+ + 5-O--1-Carboxyvinyl-3-phosphoshikimate in the cytosol. Phosphoenolpyruvate:3-phosphoshikimate (EC 2.5.1.19), no gene assigned.
- 5-O--1-Carboxyvinyl-3-phosphoshikimate => Phosphate + H+ + Chorismate in the cytosol. 5-O-(1-Carboxyvinyl)-3-phosphoshikimate phosphate-lyase (EC 4.2.3.5), no gene assigned.
- NH3 + Chorismate => H2O + Pyruvate + H+ + Anthranilate in the cytosol. Chorismate pyruvate-lyase (amino-accepting) (EC 4.1.3.27), no gene assigned.
- Anthranilate + PRPP => PPi + N-5-phosphoribosyl-anthranilate in the cytosol. N-(5-Phospho-D-ribosyl)anthranilate:pyrophosphate (EC 2.4.2.18), no gene assigned.
- N-5-phosphoribosyl-anthranilate <=> 1-(2-carboxyphenylamino)-1-deoxyribulose 5-phosphate in the cytosol. N-(5-Phospho-beta-D-ribosyl)anthranilate ketol-isomerase (EC 5.3.1.24), no gene assigned.
- H+ + 1-(2-carboxyphenylamino)-1-deoxyribulose 5-phosphate => H2O + CO2 + Indoleglycerol phosphate in the cytosol. 1-(2-Carboxyphenylamino)-1-deoxy-D-ribulose-5-phosphate (EC 4.1.1.48), no gene assigned.
- L-Glutamine + Chorismate => Pyruvate + L-Glutamate + H+ + Anthranilate in the cytosol. Chorismate pyruvate-lyase (amino-accepting) (EC 4.1.3.27), no gene assigned.
- Chorismate => Prephenate in the cytosol. Chorismate pyruvatemutase (EC 5.4.99.5), no gene assigned.
- NAD + Prephenate => NADH + CO2 + p-hydroxyphenylpyruvate in the cytosol. Prephenate:NAD+ oxidoreductase(decarboxylating) (EC 1.3.1.12, 1.3.1.43, 1.3.1.52), no gene assigned.